One subsystem of 1946016.0 (lanl/friendlyNets), a genome-scale metabolic model of Alistipes sp. UBA936: 10 reactions and 13 genes.
The model file names no subsystems; reactions are grouped by the subsystem or pathway that their identifiers have in BiGG, VMH, KEGG or MetaCyc, so a group may be only a fragment of its pathway.

reaction | equation | compartment | EC | gene rule | PMID
ATP:oxaloacetate carboxy-lyase (transphosphorylating;phosphoenolpyruvate-forming) | Oxaloacetate + ATP -> CO2 + Phosphoenolpyruvate + ADP | cytosol | 4.1.1.49 | MCX4301088.1 | -
2-phospho-D-glycerate hydro-lyase (phosphoenolpyruvate-forming) | 2-Phospho-D-glycerate <-> H2O + Phosphoenolpyruvate | cytosol | 4.2.1.11 | MCX4300695.1 | -
ATP:pyruvate 2-O-phosphotransferase | ATP + Pyruvate -> ADP + Phosphoenolpyruvate + H+ | cytosol | 2.7.1.40 | MCX4301165.1 | -
D-Glyceraldehyde-3-phosphate:NAD+ oxidoreductase(phosphorylating) | Glyceraldehyde3-phosphate + NAD + Phosphate <-> 1,3-Bisphospho-D-glycerate + NADH + H+ | cytosol | 1.2.1.12, 1.2.1.59 | MCX4301358.1 | -
ATP:3-phospho-D-glycerate 1-phosphotransferase | 3-Phosphoglycerate + ATP <-> ADP + 1,3-Bisphospho-D-glycerate | cytosol | 2.7.2.3 | MCX4302170.1 | -
beta-D-Glucose 6-phosphate ketol-isomerase | beta-D-Glucose 6-phosphate <-> D-fructose-6-phosphate | cytosol | 5.3.1.9 | MCX4301364.1 | -
D-glyceraldehyde-3-phosphate aldose-ketose-isomerase | Glyceraldehyde3-phosphate <-> Glycerone-phosphate | cytosol | 5.3.1.1 | MCX4302274.1 | -
2-Phospho-D-glycerate 2,3-phosphomutase | 2-Phospho-D-glycerate <-> 3-Phosphoglycerate | cytosol | 5.4.2.1, 5.4.2.11, 5.4.2.12 | MCX4302130.1 or MCX4302215.1 or MCX4301529.1 | -
alpha-D-Glucose 1-phosphate 1,6-phosphomutase | Glucose-1-phosphate <-> D-glucose-6-phosphate | cytosol | 5.4.2.2, 5.4.2.5 | MCX4301424.1 | -
D-glucose 1-epimerase | D-Glucose <-> beta-D-Glucose | cytosol | 5.1.3.3 | MCX4300707.1 or MCX4301899.1 | -

Genes: MCX4301088.1, MCX4301165.1, MCX4301358.1, MCX4301364.1, MCX4302274.1, MCX4302170.1, MCX4302130.1, MCX4302215.1, MCX4301529.1, MCX4300695.1, MCX4301424.1, MCX4300707.1, MCX4301899.1

Subsystem: Glycolysis / Gluconeogenesis